One subsystem of Test_Vnatri (27410/group-assignment-2021-Group-69420-lycopene-production-in-S.cerevisiae), a genome-scale metabolic model of an organism or community that the file does not name: 4 reactions and 1 gene.
The model file names no subsystems; reactions are grouped by the subsystem or pathway that their identifiers have in BiGG, VMH, KEGG or MetaCyc, so a group may be only a fragment of its pathway.

1. Hydrolysis of galactomannan
   3 H2O + Galactomannan(n=4 repeat units mannose, alpha-1,4 man) => D-Galactose + 3 D-Mannose  (cytosol)
   Genes: WP_020332962.1

2. Hydrolysis of galactomannan
   5 H2O + Galactomannan(n=6 repeat units mannose, alpha-1,4 man) => 2 D-Galactose + 4 D-Mannose  (cytosol)
   Genes: WP_020332962.1

3. Mannase
   H2O + Mannotriose (beta-1,4) => D-Mannose + Mannobiose (beta-1,4)  (cytosol)

4. Mannase
   H2O + Mannobiose (beta-1,4) => 2 D-Mannose  (cytosol)

Subsystem: Mannan Metabolism